Pathway: Butanoate metabolism - Porphyrobacter sp. HT-58-2
KEGG pathway phz00650
Organism: Porphyrobacter sp. HT-58-2 (Prokaryotes > Bacteria > Alphaproteobacteria > Porphyrobacter)
Projected from a reference pathway through KEGG orthologs, so not all of it need apply to this organism.
Class: Metabolism > Carbohydrate metabolism

[Ketone body biosynthesis, acetyl-CoA => acetoacetate/3-hydroxybutyrate/acetone (module M00088, partly present)]
1. Acetyl-CoA <=> Acetoacetyl-CoA. 2 Acetyl-CoA <=> CoA + Acetoacetyl-CoA (R00238, EC 2.3.1.9). Catalysed by acetyl-CoA C-acetyltransferase: CHX26_03245, CHX26_04380, CHX26_04385, CHX26_11465.
2. Acetoacetyl-CoA + Acetyl-CoA => (S)-3-Hydroxy-3-methylglutaryl-CoA. Reaction R01978. No gene is listed for this step.
3. (S)-3-Hydroxy-3-methylglutaryl-CoA => Acetoacetate + Acetyl-CoA. (S)-3-Hydroxy-3-methylglutaryl-CoA <=> Acetyl-CoA + Acetoacetate (R01360, EC 4.1.3.4). Catalysed by hydroxymethylglutaryl-CoA lyase: CHX26_05935, CHX26_13855.
4. Acetoacetate <=> (R)-3-Hydroxybutanoate. (R)-3-Hydroxybutanoate + NAD+ <=> Acetoacetate + NADH + H+ (R01361, EC 1.1.1.30). Catalysed by 3-hydroxybutyrate dehydrogenase: CHX26_01210, CHX26_11770.
5. From the product of step 3: Acetoacetate => Acetone. Reaction R01366. No gene is listed for this step.

[Further reactions]
Succinate semialdehyde => Succinate. Succinate semialdehyde + NAD+ + H2O <=> Succinate + NADH + H+ (R00713, EC 1.2.1.16). Catalysed by succinate-semialdehyde dehydrogenase / glutarate-semialdehyde dehydrogenase: CHX26_13770.
Succinate semialdehyde => Succinate. Succinate semialdehyde + NADP+ + H2O <=> Succinate + NADPH + H+ (R00714, EC 1.2.1.16, 1.2.1.79). Catalysed by succinate-semialdehyde dehydrogenase / glutarate-semialdehyde dehydrogenase: CHX26_13770.
Acetoacetate <=> Acetoacetyl-CoA. Succinyl-CoA + Acetoacetate <=> Succinate + Acetoacetyl-CoA (R00410, EC 2.8.3.5). Catalysed by 3-oxoacid CoA-transferase subunit A: CHX26_01735; 3-oxoacid CoA-transferase subunit B: CHX26_01725.
Succinate <=> Fumarate. Quinone + Succinate <=> Hydroquinone + Fumarate (R02164, EC 1.3.5.1). Catalysed by succinate dehydrogenase flavoprotein subunit: CHX26_11810; succinate dehydrogenase iron-sulfur subunit: CHX26_11530; succinate dehydrogenase cytochrome b subunit: sdhC (CHX26_11820); succinate dehydrogenase membrane anchor subunit: sdhD (CHX26_11815).
Pyruvate => (S)-2-Acetolactate. (S)-2-Acetolactate + CO2 <=> 2 Pyruvate (R00226, EC 2.2.1.6). Catalysed by acetolactate synthase I/II/III large subunit: CHX26_08615, ilvB (CHX26_10465), CHX26_13285; acetolactate synthase I/III small subunit: CHX26_10460.
Butanal => Butanoyl-CoA. Butanal + CoA + NAD+ <=> Butanoyl-CoA + NADH + H+ (R01172, EC 1.2.1.10). Catalysed by acetaldehyde dehydrogenase: CHX26_05325.
Crotonoyl-CoA <=> (S)-3-Hydroxybutanoyl-CoA. (S)-3-Hydroxybutanoyl-CoA <=> Crotonoyl-CoA + H2O (R03026, EC 4.2.1.17). Catalysed by enoyl-CoA hydratase: CHX26_00315.
(S)-3-Hydroxybutanoyl-CoA <=> Acetoacetyl-CoA. (S)-3-Hydroxybutanoyl-CoA + NADP+ <=> Acetoacetyl-CoA + NADPH + H+ (R01976, EC 1.1.1.157). Catalysed by 3-hydroxybutyryl-CoA dehydrogenase: CHX26_01615.
(R)-3-Hydroxybutanoyl-CoA <=> Acetoacetyl-CoA. (R)-3-Hydroxybutanoyl-CoA + NADP+ <=> Acetoacetyl-CoA + NADPH + H+ (R01977, EC 1.1.1.36). Catalysed by acetoacetyl-CoA reductase: CHX26_03150.
(R)-3-Hydroxybutanoyl-CoA <=> Poly-beta-hydroxybutyrate. n (R)-3-Hydroxybutanoyl-CoA <=> Poly-beta-hydroxybutyrate + n CoA (R04254, EC 2.3.1.304). Catalysed by poly[(R)-3-hydroxyalkanoate] polymerase subunit PhaC: CHX26_04925, CHX26_11915.
Poly-beta-hydroxybutyrate <=> (R)-3-((R)-3-Hydroxybutanoyloxy)butanoate. Poly-beta-hydroxybutyrate + H2O <=> Poly[(R)-3-hydroxybutanoate]x + (R)-3-((R)-3-Hydroxybutanoyloxy)butanoate (R05118, EC 3.1.1.75). Catalysed by poly(3-hydroxybutyrate) depolymerase: CHX26_03205.
